One subsystem of SRR9274664.asm1 (Gibbons-Lab/2021_microbiome_course_data), a genome-scale metabolic model of an organism or community that the file does not name: 3 reactions and 2 genes.
The model file names no subsystems; reactions are grouped by the subsystem or pathway that their identifiers have in BiGG, VMH, KEGG or MetaCyc, so a group may be only a fragment of its pathway.

1. Aspartate 4-decarboxylase, EC 4.1.1.12
   L-Aspartate + H+ → L-Alanine + CO2  (cytosol)
   Genes: k141_5_83

2. MSADC
   H+ + Malonate semialdehyde ⇌ Acetaldehyde + CO2  (cytosol)

3. Serine-pyruvate aminotransferase, EC 2.6.1.51
   Pyruvate + L-Serine → L-Alanine + Hydroxypyruvate  (cytosol)
   Genes: k141_39_139

Subsystem: Alanine, aspartate and glutamate metabolism